Reactions with no subsystem in Flavobacterium columnare (strain ATCC 49512 / CIP 103533 / TG 44/87) (part 3 of 5)
Subsystem of Path2Models BMID000000141360, a genome-scale metabolic model of Flavobacterium columnare (strain ATCC 49512 / CIP 103533 / TG 44/87). It holds 680 reactions and 398 genes.

- H(+) + CO(2) + a nucleobase within DNA + succinate(2-) + formaldehyde <-> a methylated nucleobase within DNA + 2-oxoglutarate + dioxygen in the intracellular. MNXR22082_i (EC 1.14.11.33), encoded by MetaCyc_GHZN_1265_MONOMER.
- D-threo-isocitrate(3-) + NAD(+) <-> NADH(2-) + CO(2) + 2-oxoglutarate in the intracellular. MNXR3068_i (EC 1.1.1.286, 1.1.1.41), encoded by MetaCyc_GHZN_2524_MONOMER.
- CO(2) + adenine + succinate(2-) + acetaldehyde <-> 1-ethyladenine + 2-oxoglutarate + dioxygen in the intracellular. MNXR24377_i (EC 1.14.11.33), encoded by MetaCyc_GHZN_1265_MONOMER.
- H(+) + CO(2) + adenine + succinate(2-) + formaldehyde <-> N1-methyladenine + 2-oxoglutarate + dioxygen in the intracellular. MNXR24375_i (EC 1.14.11.33), encoded by MetaCyc_GHZN_1265_MONOMER.
- a 7-hydroxy-long-chain acyl-[acp]: + a reduced flavodoxin + dioxygen <-> a 7,8-dihydroxy-long-chain acyl-[acp]: + an oxidized flavodoxin + H2O in the intracellular. RXN-13836, no gene assigned.
- acyl-[acyl-carrier protein] + a reduced flavodoxin + dioxygen <-> a 7-hydroxy-long-chain acyl-[acp]: + an oxidized flavodoxin + H2O in the intracellular. RXN-13835, no gene assigned.
- H2O + dGTP(3-) + an oxidized flavodoxin <-> a reduced flavodoxin + GTP in the intracellular. MNXR24366_i, no gene assigned.
- H2O + dCTP(3-) + an oxidized flavodoxin <-> a reduced flavodoxin + CTP(3-) in the intracellular. MNXR24363_i, no gene assigned.
- H2O + an oxidized flavodoxin + dUTP(3-) <-> UTP (3-) + a reduced flavodoxin in the intracellular. MNXR24364_i, no gene assigned.
- H2O + dATP + an oxidized flavodoxin <-> ATP + a reduced flavodoxin in the intracellular. MNXR24365_i, no gene assigned.
- H(+) + 2 H(+) + UMP(2-) + 2 phosphate <-> UTP (3-) + 2 H2O in the intracellular. MNXR14429_i (EC 3.1.3.2, 3.6.1.29, 3.6.1.5), no gene assigned.
- H(+) + diphosphate(3-) + CMP-N-acetyl-beta-neuraminate <-> CTP(3-) + N-acetylneuraminate in the intracellular. MNXR63849_i (EC 2.7.7.43), no gene assigned.
- H2O + N-acetyl-alpha-D-mannosamine + phosphoenolpyruvate <-> phosphate + N-acetylneuraminate in the intracellular. MNXR62044_i (EC 2.5.1.56), encoded by MetaCyc_GHZN_2554_MONOMER.
- H(+) + a 1,2-diacylglycerol-3-phosphate + CTP(3-) <-> diphosphate(3-) + a CDP-2,3,4-saturated-diacylglycerol in the intracellular. MNXR63932_i (EC 2.7.7.41), encoded by MetaCyc_GHZN_403_MONOMER.
- diphosphate(3-) + AMP + a tRNA 2-thiouridine34 + a [TusE sulfur carrier protein]-L-cysteine <-> a tRNA uridine34 + a [TusE sulfur carrier protein]-S-sulfanylcysteine + ATP in the intracellular. MNXR24126_i, encoded by MetaCyc_GHZN_1186_MONOMER.
- H(+) + ATP + molybdopterin(3-) <-> diphosphate(3-) + adenylyl-molybdopterin in the intracellular. MNXR63502_i (EC 2.7.7.75), encoded by MetaCyc_GHZN_418_MONOMER.
- H(+) + molybdic acid + adenylyl-molybdopterin <-> 3 H(+) + AMP + H2O + MoO2-molybdopterin cofactor in the intracellular. adenylyl-molybdopterin:molybdate molybdate transferase (AMP-forming) (EC 2.10.1.1), encoded by MetaCyc_GHZN_413_MONOMER.
- a biotinylated [BCCP monomer] + diphosphate(3-) + AMP <-> a [biotin-carboxyl-carrier protein monomer] + ATP + biotin in the intracellular. MNXR20176_i (EC 6.3.4.15), encoded by MetaCyc_GHZN_399_MONOMER.
- H(+) + biotin + 2 5'-deoxyadenosine + 2 L-methionine zwitterion + an unsulfurated sulfur acceptor <-> dethiobiotin(1-) + 2 S-adenosyl-L-methionine + S-sulfanyl-[acceptor] in the intracellular. MNXR49040_i (EC 2.8.1.6), encoded by MetaCyc_GHZN_2057_MONOMER.
- an L-cysteine desulfurase + S-sulfanyl-[acceptor] <-> an [L-cysteine desulfurase]-S-sulfanyl-L-cysteine + a sulfur acceptor in the intracellular. MNXR49618_i, encoded by MetaCyc_GHZN_158_MONOMER.
- L-cysteine zwitterion + an L-cysteine desulfurase <-> L-alanine zwitterion + an [L-cysteine desulfurase]-S-sulfanyl-L-cysteine in the intracellular. MNXR24160_i (EC 2.8.1.7), encoded by MetaCyc_GHZN_158_MONOMER or MetaCyc_GHZN_2682_MONOMER.
- a carboxy-adenylated small subunit of molybdopterin synthase + an [L-cysteine desulfurase]-S-sulfanyl-L-cysteine <-> a thiocarboxylated small subunit of molybdopterin synthase + AMP + an L-cysteine desulfurase in the intracellular. MNXR22178_i (EC 2.8.1.11), no gene assigned.
- 2 a small subunit of molybdopterin synthase + molybdopterin(3-) <-> 2 a thiocarboxylated small subunit of molybdopterin synthase + precursor Z + H2O in the intracellular. MNXR63500_i (EC 2.8.1.12), no gene assigned.
- diphosphate(3-) + precursor Z <-> GTP in the intracellular. MNXR9544_i (EC 4.1.99.18), encoded by MetaCyc_GHZN_419_MONOMER.
- AMP + an L-cysteine desulfurase + a thiocarboxy-adenylated-[ThiS-Protein] <-> an [L-cysteine desulfurase]-S-sulfanyl-L-cysteine + a carboxy-adenylated-[ThiS sulfur-carrier protein] in the intracellular. MNXR22265_i, no gene assigned.
- a ThiI sulfur-carrier protein + AMP + a thiocarboxy-adenylated-[ThiS-Protein] <-> a [ThiI sulfur-carrier protein]-S-sulfanylcysteine + a carboxy-adenylated-[ThiS sulfur-carrier protein] in the intracellular. MNXR24016_i, no gene assigned.
- L-cysteine zwitterion + a [ThiI sulfur-carrier protein]-L-cysteine <-> a [ThiI sulfur-carrier protein]-S-sulfanylcysteine + L-alanine zwitterion in the intracellular. MNXR49832_i (EC 2.8.1.7), encoded by MetaCyc_GHZN_158_MONOMER.
- H(+) + L-cysteine zwitterion + a sulfur acceptor <-> L-alanine zwitterion + S-sulfanyl-[acceptor] in the intracellular. MNXR62633_i (EC 2.8.1.7), encoded by MetaCyc_GHZN_158_MONOMER.
- H(+) + S-adenosyl-L-homocysteine + 5'-deoxyadenosine + L-methionine zwitterion + an unsulfurated sulfur acceptor + 2-methylthio-N-6-isopentyl adenosine-37 tRNA <-> 2 S-adenosyl-L-methionine + N-6-isopentyl adenosine-37 tRNA + S-sulfanyl-[acceptor] in the intracellular. MNXR49860_i (EC 2.8.1.-), encoded by MetaCyc_GHZN_2362_MONOMER.
- H(+) + N4-methylcytidine1402 in 16S rRNA + S-adenosyl-L-homocysteine <-> S-adenosyl-L-methionine + cytidine1402 in 16S rRNA in the intracellular. MNXR62420_i (EC 2.1.1.199), encoded by MetaCyc_GHZN_790_MONOMER.
- 2 H(+) + an epoxyqueuosine34 in tRNA + adenine + L-methionine zwitterion <-> a 7-aminomethyl-7-deazaguanosine34 in tRNA + S-adenosyl-L-methionine in the intracellular. MNXR24120_i (EC 2.4.99.17), encoded by MetaCyc_GHZN_696_MONOMER.
- 7-ammoniomethyl-7-deazaguanine + a guanine34 in tRNA <-> a 7-aminomethyl-7-deazaguanosine34 in tRNA + guanine in the intracellular. MNXR63854_i (EC 2.4.2.29), encoded by MetaCyc_GHZN_123_MONOMER.
- H2O + guanosine <-> aldehydo-D-ribose + guanine in the intracellular. MNXR24172_i (EC 3.2.2.1), no gene assigned.
- beta-D-ribose <-> aldehydo-D-ribose in the intracellular. MNXR24255_i, no gene assigned.
- H2O + cytidine <-> aldehydo-D-ribose + cytosine in the intracellular. MNXR5507_i (EC 3.2.2.-), no gene assigned.
- H2O + uridine <-> uracil + aldehydo-D-ribose in the intracellular. MNXR6175_i (EC 3.2.2.3), no gene assigned.
- H2O + adenosine <-> adenine + aldehydo-D-ribose in the intracellular. MNXR20082_i (EC 3.2.2.7), no gene assigned.
- H(+) + ribose-1-arsenate + dihydrolipoate <-> lipoate + aldehydo-D-ribose + arsenite(1-) in the intracellular. MNXR22786_i, encoded by MetaCyc_GHZN_1364_MONOMER or MetaCyc_GHZN_2605_MONOMER.
- H2O + arsenite(1-) + an oxidized glutaredoxin <-> a reduced glutaredoxin + arsenate(2-) in the intracellular. MNXR24028_i (EC 1.20.4.1), encoded by MetaCyc_GHZN_1364_MONOMER or MetaCyc_GHZN_2605_MONOMER.
- purine ribonucleoside + arsenate(2-) <-> ribose-1-arsenate + purine nucleobase in the intracellular. MNXR37677_i (EC 2.4.2.1), encoded by MetaCyc_GHZN_222_MONOMER.
- a purine 2'-deoxyribonucleoside: + phosphate <-> purine nucleobase + 2-deoxy-alpha-D-ribose 1-phosphate(2-) in the intracellular. RXN-14029, encoded by MetaCyc_GHZN_222_MONOMER.
- purine ribonucleoside + phosphate <-> alpha-D-ribose 1-phosphate(2-) + purine nucleobase in the intracellular. MNXR37237_i (EC 2.4.2.1), encoded by MetaCyc_GHZN_222_MONOMER.
- 5'-deoxy-5'-fluoroadenosine + phosphate <-> 5-fluoro-5-deoxy-D-ribose-1-phosphate + adenine in the intracellular. MNXR21687_i (EC 2.4.2.1), encoded by MetaCyc_GHZN_222_MONOMER.
- 5-fluoro-5-deoxy-D-ribose-1-phosphate <-> 5-fluoro-5-deoxy-d-ribulose-1-phosphate in the intracellular. MNXR21688_i (EC 5.3.1.-), no gene assigned.
- fluoroacetaldehyde + glycerone phosphate <-> 5-fluoro-5-deoxy-d-ribulose-1-phosphate in the intracellular. MNXR21689_i, no gene assigned.
- 5'-chloro-5'-deoxyadenosine + phosphate <-> 5-chloro-5-deoxyribose 1-phosphate + adenine in the intracellular. MNXR21667_i (EC 2.4.2.1), encoded by MetaCyc_GHZN_222_MONOMER.
- uracil + an AP(apurinic or apyrimidinic) site created by glycosylic bond cleavage <-> a DNA with uracil in the intracellular. MNXR24137_i (EC 3.2.2.27), encoded by MetaCyc_GHZN_348_MONOMER.
- 2 H(+) + 2-iminoacetate + 5'-deoxyadenosine + L-methionine zwitterion + 4-methylphenol + an oxidized electron acceptor <-> S-adenosyl-L-methionine + AH2 + L-tyrosine zwitterion in the intracellular. MNXR57578_i (EC 4.1.99.19), encoded by MetaCyc_GHZN_1824_MONOMER.
- pyruvate + AH2 <-> (S)-lactate + an oxidized electron acceptor in the intracellular. MNXR62000_i, no gene assigned.
- AH2 + beta-zeacarotene + dioxygen <-> hydroxy-β-zeacarotene + H2O + an oxidized electron acceptor in the intracellular. MNXR63436_i (EC 1.14.99.-), encoded by MetaCyc_GHZN_1498_MONOMER.
- pyruvate + AH2 <-> (R)-lactate + an oxidized electron acceptor in the intracellular. (R)-2-hydroxy-acid:acceptor 2-oxidoreductase (EC 1.1.99.6), encoded by MetaCyc_GHZN_2341_MONOMER.
- 2 H(+) + 2 a reduced cytochrome c-553 + pyruvate <-> 2 an oxidized cytochrome c-553 + (R)-lactate in the intracellular. MNXR61446_i (EC 1.1.2.5), encoded by MetaCyc_GHZN_2340_MONOMER.
- pyruvate + an electron-transfer-related quinol <-> an electron-transfer-related quinone + (R)-lactate in the intracellular. MNXR49244_i (EC 1.1.5.-), encoded by MetaCyc_GHZN_2340_MONOMER.
- glycerone phosphate + an electron-transfer-related quinol <-> an electron-transfer-related quinone + sn-glycerol 3-phosphate(2-) in the intracellular. MNXR49865_i (EC 1.1.5.3), encoded by MetaCyc_GHZN_2627_MONOMER.
- an MDO-6-(glycerophospho)-D-glucose + 1,2-diacyl-sn-glycerol <-> an MDO-O-glucose + sn-glycerol 3-phosphate(2-) in the intracellular. MNXR62064_i (EC 2.7.8.20), encoded by MetaCyc_GHZN_195_MONOMER or MetaCyc_GHZN_258_MONOMER.
- an MDO-6-(glycerophospho)-D-glucose + an MDO-O-glucose <-> an MDO-6-(glycerophospho)-D-glucose + an MDO-O-glucose in the intracellular. MNXR20623_i (EC 2.7.8.21), encoded by MetaCyc_GHZN_195_MONOMER or MetaCyc_GHZN_258_MONOMER.
- Ubiquinone-8 + sn-glycerol 3-phosphate(2-) <-> ubiquinol-8 + glycerone phosphate in the intracellular. MNXR55516_i (EC 1.1.5.3, 1.1.99.5), encoded by MetaCyc_GHZN_2627_MONOMER.
- sn-glycerol 1-phosphate(2-) + a diacylglycerol prolipoprotein <-> a prolipoprotein + sn-glycerol 3-phosphate(2-) in the intracellular. MNXR63856_i, encoded by MetaCyc_GHZN_171_MONOMER or MetaCyc_GHZN_449_MONOMER.
- H(+) + precorrin-3A(7-) + S-adenosyl-L-homocysteine <-> S-adenosyl-L-methionine + precorrin-2(7-) in the intracellular. MNXR4115_i (EC 2.1.1.130), encoded by MetaCyc_GHZN_500_MONOMER.
- H(+) + S-adenosyl-L-methionine + cobalt-precorrin-3 <-> S-adenosyl-L-homocysteine + cobalt-precorrin-4 in the intracellular. MNXR37816_i (EC 2.1.1.131), encoded by MetaCyc_GHZN_499_MONOMER.
- S-adenosyl-L-homocysteine + cobalt-precorrin-5A <-> S-adenosyl-L-methionine + cobalt-precorrin-4 in the intracellular. MNXR37817_i (EC 2.1.1.133), encoded by MetaCyc_GHZN_496_MONOMER.
- 2 H(+) + precorrin-4(8-) + S-adenosyl-L-homocysteine <-> S-adenosyl-L-methionine + precorrin-3B in the intracellular. MNXR36765_i (EC 2.1.1.131), encoded by MetaCyc_GHZN_499_MONOMER.
- precorrin-7: C44H52N4O14 + S-adenosyl-L-methionine <-> precorrin-8X(7-) + S-adenosyl-L-homocysteine + 2 H(+) in the intracellular. RXN-13826, encoded by MetaCyc_GHZN_497_MONOMER.
- precorrin-6B + S-adenosyl-L-methionine <-> precorrin-7: C44H52N4O14 + S-adenosyl-L-homocysteine + CO(2) + 3 H(+) in the intracellular. RXN-13824, encoded by MetaCyc_GHZN_497_MONOMER.
- H(+) + S-adenosyl-L-homocysteine + N1-methylguanine9 in tRNA <-> guanine9 in tRNA + S-adenosyl-L-methionine in the intracellular. MNXR57541_i (EC 2.1.1.221), encoded by MetaCyc_GHZN_2516_MONOMER.
- 5'-deoxy-5'-fluoroadenosine + L-methionine zwitterion <-> S-adenosyl-L-methionine + fluoride in the intracellular. S-adenosyl-L-methionine:fluoride adenosyltransferase (EC 2.5.1.63), no gene assigned.
- H(+) + S-adenosyl-L-homocysteine + N1-methylguanine37 in tRNA <-> guanine37 in tRNA + S-adenosyl-L-methionine in the intracellular. MNXR57540_i (EC 2.1.1.228), encoded by MetaCyc_GHZN_2516_MONOMER.
- 2 H(+) + 2-Methyl-4-amino-5-hydroxymethylpyrimidine diphosphate + 2-(2-carboxy-4-methylthiazol-5-yl)ethyl phosphate <-> diphosphate(3-) + CO(2) + thiamine(1+) monophosphate(2-) in the intracellular. MNXR62640_i (EC 2.5.1.3), encoded by MetaCyc_GHZN_1820_MONOMER or MetaCyc_GHZN_1822_MONOMER.
- H(+) + an octanoyl-[acp] + malonyl-CoA <-> CoA + CO(2) + a 3-oxo-decanoyl-[acp] in the intracellular. MNXR63794_i (EC 2.3.1.41), encoded by MetaCyc_GHZN_2391_MONOMER or MetaCyc_GHZN_2394_MONOMER or MetaCyc_GHZN_2406_MONOMER.
- CO(2) + a 3-oxo-decanoyl-[acp] + holo-[acyl-carrier protein] <-> an octanoyl-[acp] + a malonyl-[acp] in the intracellular. MNXR37882_i (EC 2.3.1.41), no gene assigned.
- a cis-delta7-C26:1-[acp] + a malonyl-[acp] <-> a cis-delta9-3-oxo-C28:1-[acp] + CO(2) + holo-[acyl-carrier protein] in the intracellular. MNXR64033_i (EC 2.3.1.41), no gene assigned.
- CO(2) + a 3-oxo-hexanoyl-[acp] + holo-[acyl-carrier protein] <-> a butyryl-[acp] + a malonyl-[acp] in the intracellular. MNXR37880_i (EC 2.3.1.41), no gene assigned.
- H(+) + a butyryl-[acp] + malonyl-CoA <-> CoA + CO(2) + a 3-oxo-hexanoyl-[acp] in the intracellular. MNXR63792_i (EC 2.3.1.41), encoded by MetaCyc_GHZN_2391_MONOMER or MetaCyc_GHZN_2394_MONOMER or MetaCyc_GHZN_2406_MONOMER.
- H(+) + a palmitoyl-[acp] + malonyl-CoA <-> a 3-oxo-stearoyl-[acp] + CoA + CO(2) in the intracellular. MNXR63788_i (EC 2.3.1.41), encoded by MetaCyc_GHZN_2391_MONOMER or MetaCyc_GHZN_2394_MONOMER or MetaCyc_GHZN_2406_MONOMER.
- a palmitoyl-[acp] + a malonyl-[acp] <-> a 3-oxo-stearoyl-[acp] + CO(2) + holo-[acyl-carrier protein] in the intracellular. RXN3O-1803, no gene assigned.
- a cis-delta19-C38:1-[acp] + a malonyl-[acp] <-> a cis-delta21-3-oxo-C40:1-[acp] + CO(2) + holo-[acyl-carrier protein] in the intracellular. MNXR64018_i (EC 2.3.1.41), no gene assigned.
- CO(2) + a 3-oxo-dodecanoyl-[acp] + holo-[acyl-carrier protein] <-> a decanoyl-[acp] + a malonyl-[acp] in the intracellular. MNXR37883_i (EC 2.3.1.41), no gene assigned.
- H(+) + a decanoyl-[acp] + malonyl-CoA <-> CoA + CO(2) + a 3-oxo-dodecanoyl-[acp] in the intracellular. MNXR63795_i (EC 2.3.1.41), encoded by MetaCyc_GHZN_2391_MONOMER or MetaCyc_GHZN_2394_MONOMER or MetaCyc_GHZN_2406_MONOMER.
- CO(2) + a 3-oxo-octanoyl-[acp] + holo-[acyl-carrier protein] <-> a malonyl-[acp] + a hexanoyl-[acp] in the intracellular. MNXR37881_i (EC 2.3.1.41), no gene assigned.
- CO(2) + a 3-oxo-myristoyl-[acp] + holo-[acyl-carrier protein] <-> a dodecanoyl-[acp] + a malonyl-[acp] in the intracellular. MNXR37884_i (EC 2.3.1.41), no gene assigned.
- H(+) + holo-[acyl-carrier protein] + malonyl-CoA <-> CoA + a malonyl-[acp] in the intracellular. MNXR62017_i (EC 2.3.1.39), encoded by MetaCyc_GHZN_619_MONOMER.
- CoA + CO(2) + an acetoacetyl-[acp] <-> acetyl-CoA(4-) + a malonyl-[acp] in the intracellular. MNXR19386_i (EC 2.3.1.180), encoded by MetaCyc_GHZN_1652_MONOMER or MetaCyc_GHZN_2313_MONOMER or MetaCyc_GHZN_2390_MONOMER or MetaCyc_GHZN_2402_MONOMER or MetaCyc_GHZN_2596_MONOMER.
- CoA + CO(2) + a 3-oxo-behenoyl-[acp] <-> icosanoyl-CoA(4-) + a malonyl-[acp] in the intracellular. MNXR24531_i (EC 2.3.1.41), encoded by MetaCyc_GHZN_1249_MONOMER or MetaCyc_GHZN_1652_MONOMER or MetaCyc_GHZN_2313_MONOMER or MetaCyc_GHZN_2390_MONOMER or MetaCyc_GHZN_2391_MONOMER or MetaCyc_GHZN_2394_MONOMER or MetaCyc_GHZN_2402_MONOMER or MetaCyc_GHZN_2406_MONOMER or MetaCyc_GHZN_2596_MONOMER.
- a cis-Δ3-decenoyl-[acp] + a malonyl-[acp] <-> a 3-oxo-cis-Δ5-dodecenoyl-[acp] + CO(2) + holo-[acyl-carrier protein] in the intracellular. MNXR37931_i, encoded by MetaCyc_GHZN_1652_MONOMER or MetaCyc_GHZN_2313_MONOMER or MetaCyc_GHZN_2390_MONOMER or MetaCyc_GHZN_2402_MONOMER or MetaCyc_GHZN_2596_MONOMER.
- holo-[acyl-carrier protein] + Kdo2-lipid A(6-) <-> (KDO)2-(lauroyl)-lipid IVA + a myristoyl-[acp] in the intracellular. MNXR37201_i (EC 2.3.1.-), encoded by MetaCyc_GHZN_359_MONOMER or MetaCyc_GHZN_2404_MONOMER.
- H2O + a stearoyl-[acp] <-> H(+) + stearate + holo-[acyl-carrier protein] in the intracellular. MNXR63775_i (EC 3.1.2.14), no gene assigned.
- a 3-oxo-cis-vaccenoyl-[acp] + CO(2) + holo-[acyl-carrier protein] <-> a palmitoleoyl-[acp] + a malonyl-[acp] in the intracellular. MNXR36778_i (EC 2.3.1.179), no gene assigned.
- a 3-oxo-petroslinoyl-[acp] + CO(2) + holo-[acyl-carrier protein] <-> a Δ4-hexadecenoyl-[acp] + a malonyl-[acp] in the intracellular. MNXR37790_i, no gene assigned.
- petroselinate + holo-[acyl-carrier protein] <-> a petroselinoyl-[acp] + H2O in the intracellular. MNXR37889_i (EC 3.1.2.14), no gene assigned.
- 1-palmitoyl-sn-glycerol 3-phosphate + a palmitoyl-[acp] <-> dipalmitoyl phosphatidate + holo-[acyl-carrier protein] in the intracellular. MNXR38007_i (EC 2.3.1.51), no gene assigned.
- H(+) + a dodecanoyl-[acp] + malonyl-CoA <-> CoA + CO(2) + a 3-oxo-myristoyl-[acp] in the intracellular. MNXR63796_i (EC 2.3.1.41), encoded by MetaCyc_GHZN_2391_MONOMER or MetaCyc_GHZN_2394_MONOMER or MetaCyc_GHZN_2406_MONOMER.
- glycine + a [glycine-cleavage complex H protein] N6-lipoyl-L-lysine <-> a [glycine-cleavage complex H protein] N6-aminomethyldihydrolipoyl-L-lysine + CO(2) in the intracellular. MNXR20389_i (EC 1.4.4.2), encoded by MetaCyc_GHZN_160_MONOMER.
- H(+) + formate <-> CO(2) + H2 in the intracellular. R09094, encoded by MetaCyc_GHZN_423_MONOMER.
- H(+) + 3-methyl-2-oxobutanoate <-> CO(2) + isobutyraldehyde in the intracellular. MNXR22886_i (EC 4.1.1.72), no gene assigned.
- H(+) + NADH(2-) + isobutyraldehyde <-> isobutanol + NAD(+) in the intracellular. MNXR22890_i (EC 1.1.1.1), encoded by MetaCyc_GHZN_2625_MONOMER.
- H(+) + NADH(2-) + an [apo BCAA dehydrogenase E2 protein] N6-lipoyl-L-lysine <-> an [apo BCAA dehydrogenase E2 protein] N6-dihydrolipoyl-L-lysine + NAD(+) in the intracellular. MNXR22918_i (EC 1.8.1.4), no gene assigned.
- 2-methylbutanoyl-CoA + an [apo BCAA dehydrogenase E2 protein] N6-dihydrolipoyl-L-lysine <-> [lipoamide acyltransferase] N6-S-[2-methylbutanoyl]dihydrolipoyl-L-lysine + CoA in the intracellular. MNXR37192_i (EC 2.3.1.168), encoded by MetaCyc_GHZN_2453_MONOMER.
- (S)-3-methyl-2-oxovalerate + an [apo BCAA dehydrogenase E2 protein] N6-lipoyl-L-lysine <-> [lipoamide acyltransferase] N6-S-[2-methylbutanoyl]dihydrolipoyl-L-lysine + CO(2) in the intracellular. MNXR20554_i (EC 1.2.4.4), no gene assigned.
- CoA + (S)-3-methyl-2-oxovalerate + NAD(+) <-> NADH(2-) + CO(2) + 2-methylbutanoyl-CoA in the intracellular. (S)-3-methyl-2-oxopentanoate:NAD+ 2-oxidoreductase (CoA-methylbutanoylating) (EC 1.2.1.-, 1.2.1.25), encoded by MetaCyc_GHZN_2453_MONOMER.
- an oxidized electron-transfer flavoprotein + 2-methylbutanoyl-CoA <-> a reduced electron-transfer flavoprotein + 2-methylbut-2-enoyl-CoA in the intracellular. MNXR36760_i (EC 1.3.8.5), no gene assigned.
- an oxidized electron-transfer flavoprotein + decanoyl-CoA <-> a reduced electron-transfer flavoprotein + trans-dec-2-enoyl-CoA in the intracellular. MNXR63112_i (EC 1.3.8.7), encoded by MetaCyc_GHZN_1179_MONOMER or MetaCyc_GHZN_1311_MONOMER or MetaCyc_GHZN_2047_MONOMER or MetaCyc_GHZN_2131_MONOMER.
- an oxidized electron-transfer flavoprotein + a medium-chain 2,3,4-saturated fatty acyl CoA <-> a reduced electron-transfer flavoprotein + a medium-chain trans-2,3-dehydroacyl-CoA in the intracellular. MNXR62459_i (EC 1.3.8.7), encoded by MetaCyc_GHZN_1179_MONOMER or MetaCyc_GHZN_1311_MONOMER or MetaCyc_GHZN_2047_MONOMER or MetaCyc_GHZN_2131_MONOMER.
- an oxidized electron-transfer flavoprotein + a 2,3,4-saturated fatty acyl CoA <-> a reduced electron-transfer flavoprotein + a trans-2-enoyl-CoA in the intracellular. MNXR61857_i (EC 1.3.8.-), encoded by MetaCyc_GHZN_1179_MONOMER or MetaCyc_GHZN_1311_MONOMER or MetaCyc_GHZN_2047_MONOMER or MetaCyc_GHZN_2131_MONOMER.
- crotonoyl-CoA(4-) + a reduced electron-transfer flavoprotein <-> an oxidized electron-transfer flavoprotein + butanoyl-CoA in the intracellular. MNXR20180_i (EC 1.3.8.1), no gene assigned.
- acetoacetate + butanoyl-CoA <-> butyrate + acetoacetyl-CoA in the intracellular. MNXR61623_i (EC 2.8.3.9), no gene assigned.
- acetoacetate + succinyl-CoA <-> succinate(2-) + acetoacetyl-CoA in the intracellular. MNXR64155_i (EC 2.8.3.5), encoded by MetaCyc_GHZN_1724_MONOMER or MetaCyc_GHZN_1726_MONOMER.
- H2O + acetyl-CoA(4-) + acetoacetyl-CoA <-> H(+) + CoA + (3S)-3-hydroxy-3-methylglutaryl-CoA(5-) in the intracellular. MNXR61984_i (EC 2.3.3.10), no gene assigned.
- CoA + acetoacetyl-CoA <-> 2 acetyl-CoA(4-) in the intracellular. MNXR61851_i (EC 2.3.1.9), encoded by MetaCyc_GHZN_1181_MONOMER or MetaCyc_GHZN_1289_MONOMER.
- CoA + 3-oxo-fatty acyl-CoA(4-) <-> acetyl-CoA(4-) + a 2,3,4-saturated fatty acyl CoA in the intracellular. MNXR61995_i (EC 2.3.1.16), encoded by MetaCyc_GHZN_1181_MONOMER.
- H2O + 3-[(3aS,4S,5R,7aS)-5-hydroxy-7a-methyl-1-oxo-octahydro-1H-inden-4-yl]-3-oxopropanoyl-CoA <-> H(+) + 3-[(3aS,4S,5R,7aS)-5-hydroxy-7a-methyl-1-oxo-octahydro-1H-indene-4-carboxylate + acetyl-CoA(4-) in the intracellular. MNXR22346_i (EC 3.1.2.-), no gene assigned.
- 3 H(+) + acetyl-CoA(4-) + 3-hydroxyadipyl-CoA <-> CoA + 2-[(1R,6S)-1,6-dihydroxycyclohexa-2,4-dien-1-yl]acetyl-coA + 2 H2O in the intracellular. MNXR55229_i, encoded by MetaCyc_GHZN_2722_MONOMER.
- CoA + 3-oxo-5,6-dehydrosuberyl-CoA <-> acetyl-CoA(4-) + 2,3-dehydroadipyl-CoA in the intracellular. MNXR63950_i (EC 2.3.1.16, 2.3.1.n11), encoded by MetaCyc_GHZN_1181_MONOMER.
- H2O + 2,3-dehydroadipyl-CoA <-> 3-hydroxyadipyl-CoA in the intracellular. MNXR63951_i (EC 4.2.1.17), encoded by MetaCyc_GHZN_2722_MONOMER.
- H(+) + CoA + N-acetylphosphinatothricinate(2-) <-> acetyl-CoA(4-) + phosphinothricin(1-) in the intracellular. acetyl-CoA:phosphinothricin N-acetyltransferase (EC 2.3.1.183), encoded by MetaCyc_GHZN_1471_MONOMER.
- CoA + 3-oxoadipyl-CoA(5-) <-> acetyl-CoA(4-) + succinyl-CoA in the intracellular. MNXR63213_i (EC 2.3.1.174), encoded by MetaCyc_GHZN_1181_MONOMER.
- H(+) + CoA + succinate(2-) + GTP <-> GDP(2-) + phosphate + succinyl-CoA in the intracellular. MNXR64188_i (EC 6.2.1.4), encoded by MetaCyc_GHZN_54_MONOMER or MetaCyc_GHZN_193_MONOMER.
- 3-oxo monocarboxylic acid + succinyl-CoA <-> 3-oxo-fatty acyl-CoA(4-) + succinate(2-) in the intracellular. MNXR61630_i (EC 2.8.3.5), encoded by MetaCyc_GHZN_1724_MONOMER or MetaCyc_GHZN_1726_MONOMER.
- H(+) + succinate(2-) + Iminoaspartate <-> L-aspartate(1-) + fumarate(2-) in the intracellular. MNXR55084_i (EC 1.4.3.-, 1.4.3.16), encoded by MetaCyc_GHZN_1545_MONOMER.
- H(+) + canavaninosuccinate + diphosphate(3-) + AMP <-> O-ureidohomoserine + ATP + L-aspartate(1-) in the intracellular. MNXR20784_i (EC 6.3.4.5), encoded by MetaCyc_GHZN_1765_MONOMER.
- carbamoyl phosphate(2-) + L-canaline <-> O-ureidohomoserine + phosphate in the intracellular. MNXR23556_i (EC 2.1.3.-), encoded by MetaCyc_GHZN_1762_MONOMER.
- L-canavanine + fumarate(2-) <-> canavaninosuccinate in the intracellular. MNXR22505_i (EC 4.3.2.1), encoded by MetaCyc_GHZN_1759_MONOMER.
- H2O + (S)-2,3,4,5-tetrahydrodipicolinate(2-) + succinyl-CoA <-> CoA + L-2-succinylamino-6-oxoheptanedioate(3-) in the intracellular. MNXR64196_i (EC 2.3.1.117), encoded by MetaCyc_GHZN_1241_MONOMER.
- H(+) + guanosine 3',5'-bis(diphosphate) + AMP <-> ATP + GDP(2-) in the intracellular. MNXR55552_i (EC 2.7.6.5), encoded by MetaCyc_GHZN_299_MONOMER.
- H2O + dGDP + an oxidized NrdH glutaredoxin-like protein <-> GDP(2-) + a reduced NrdH glutaredoxin-like protein in the intracellular. MNXR63988_i (EC 1.17.4.-), no gene assigned.
- CDP + an oxidized NrdH glutaredoxin-like protein <-> H2O + dCDP + a reduced NrdH glutaredoxin-like protein in the intracellular. MNXR62119_i (EC 1.17.4.-), no gene assigned.
- UDP + a reduced NrdH glutaredoxin-like protein <-> H2O + dUDP + an oxidized NrdH glutaredoxin-like protein in the intracellular. MNXR63986_i (EC 1.17.4.-), no gene assigned.
- H2O + dADP + an oxidized NrdH glutaredoxin-like protein <-> ADP + a reduced NrdH glutaredoxin-like protein in the intracellular. MNXR63987_i (EC 1.17.4.-), no gene assigned.
- H(+) + CoA + itaconate(2-) + GTP <-> itaconyl-CoA(5-) + GDP(2-) + phosphate in the intracellular. Itaconate:CoA ligase (GDP-forming) (EC 6.2.1.4), encoded by MetaCyc_GHZN_54_MONOMER or MetaCyc_GHZN_193_MONOMER.
- CoA + 2-methylacetoacetyl-CoA(4-) <-> acetyl-CoA(4-) + propanoyl-CoA in the intracellular. MNXR62028_i (EC 2.3.1.9), encoded by MetaCyc_GHZN_1181_MONOMER or MetaCyc_GHZN_1289_MONOMER.
- CoA + β-ketovaleryl-CoA <-> acetyl-CoA(4-) + propanoyl-CoA in the intracellular. MNXR62625_i (EC 2.3.1.9), encoded by MetaCyc_GHZN_1181_MONOMER or MetaCyc_GHZN_1289_MONOMER.
- a cis-3-enoyl-CoA <-> a trans-2-enoyl-CoA in the intracellular. MNXR20332_i (EC 5.3.3.8), encoded by MetaCyc_GHZN_1550_MONOMER.
- H2O + a trans-2-enoyl-CoA <-> a (3R)-3-hydroxyacyl-CoA in the intracellular. MNXR22911_i (EC 4.2.1.119), encoded by MetaCyc_GHZN_2722_MONOMER.
- a cis-2-enoyl-CoA + H2O <-> a (3R)-3-hydroxyacyl-CoA in the intracellular. MNXR22956_i (EC 4.2.1.17), encoded by MetaCyc_GHZN_2722_MONOMER.
- H2O + 2-methylbut-2-enoyl-CoA <-> 2-methyl-3-hydroxybutyryl-CoA in the intracellular. MNXR64201_i (EC 4.2.1.17), encoded by MetaCyc_GHZN_2722_MONOMER.
- H(+) + NADH(2-) + 2-methylacetoacetyl-CoA(4-) <-> 2-methyl-3-hydroxybutyryl-CoA + NAD(+) in the intracellular. MNXR61443_i (EC 1.1.1.178), encoded by MetaCyc_GHZN_466_MONOMER.
- H2O + octanal + NAD(+) <-> 2 H(+) + NADH(2-) + octanoate in the intracellular. MNXR20704_i (EC 1.2.1.3), encoded by MetaCyc_GHZN_286_MONOMER or MetaCyc_GHZN_2186_MONOMER or MetaCyc_GHZN_2651_MONOMER.
- 2 H2O + zeaxanthin + 2 NAD(+) <-> 2 H(+) + 2 NADH(2-) + 2 dioxygen + all-trans-beta-carotene in the intracellular. beta-carotene,NADH:oxygen oxidoreductase (3,3'-hydroxylating) (EC 1.14.13.129), encoded by MetaCyc_GHZN_1498_MONOMER.
- H(+) + NADH(2-) + 3-methylthiopropanal <-> 3-methylthiopropanol + NAD(+) in the intracellular. MNXR22914_i (EC 1.1.1.1), encoded by MetaCyc_GHZN_2625_MONOMER.
- H(+) + NADH(2-) + ketone <-> a secondary alcohol + NAD(+) in the intracellular. Secondary_alcohol:NAD+ oxidoreductase (EC 1.1.1.1, 1.1.1.-), encoded by MetaCyc_GHZN_2625_MONOMER.
- H(+) + NADH(2-) + 3-methoxy-4-hydroxyphenylglycolaldehyde <-> 3-methoxy-4-hydroxyphenylglycol + NAD(+) in the intracellular. MNXR21100_i (EC 1.1.1.1), encoded by MetaCyc_GHZN_2625_MONOMER.
- H(+) + NADH(2-) + an [eIF5A-precursor]-N-(4-aminobutylidene)-lysine <-> an [eIF5A-precursor]-deoxyhypusine + NAD(+) in the intracellular. [eIF5A-precursor]-deoxyhypusine:NAD+ oxidoreductase (EC 2.5.1.46), encoded by MetaCyc_GHZN_68_MONOMER.
- H(+) + an [eIF5A-precursor]-deoxyhypusine + propane-1,3-diamine <-> spermidine(3+) + an [eIF5A-precursor]-lysine in the intracellular. MNXR19533_i (EC 2.5.1.46), encoded by MetaCyc_GHZN_68_MONOMER.
- an [eIF5A-precursor]-lysine + a [protein]-N-(4-aminobutylidene)-lysine <-> a [protein]-L-lysine + an [eIF5A-precursor]-N-(4-aminobutylidene)-lysine in the intracellular. MNXR62977_i, encoded by MetaCyc_GHZN_68_MONOMER.